The Consensus Genome-Scale Metabolic Model of Yeast (hongzhonglu/digital_cell_course): Transport [er, g]
Organism: Saccharomyces cerevisiae S288C
40 reactions.

1. ceramide-2' (sphinganine:n-C24:0OH) transport
   ceramide-2' (C24) [endoplasmic reticulum] <=> ceramide-2' (C24) [Golgi]
   Evidence: PMID 12484746

2. ceramide-2' (sphinganine:n-C26:0OH) transport
   ceramide-2' (C26) [endoplasmic reticulum] <=> ceramide-2' (C26) [Golgi]
   Evidence: PMID 12484746

3. ceramide-3 (Phytosphingosine:n-C24:0OH) transport
   ceramide-3 (C24) [endoplasmic reticulum] <=> ceramide-3 (C24) [Golgi]
   Evidence: PMID 12484746

4. ceramide-3 (Phytosphingosine:n-C26:0OH) transport
   ceramide-3 (C26) [endoplasmic reticulum] <=> ceramide-3 (C26) [Golgi]
   Evidence: PMID 12484746

5. ceramide transport
   ceramide-1 (C24) [Golgi] <=> ceramide-1 (C24) [endoplasmic reticulum]

6. ceramide transport
   ceramide-2 (C24) [Golgi] <=> ceramide-2 (C24) [endoplasmic reticulum]

7. ceramide transport
   ceramide-4 (C24) [Golgi] <=> ceramide-4 (C24) [endoplasmic reticulum]

8. ceramide transport
   ceramide-1 (C26) [Golgi] <=> ceramide-1 (C26) [endoplasmic reticulum]

9. ceramide transport
   ceramide-2 (C26) [Golgi] <=> ceramide-2 (C26) [endoplasmic reticulum]

10. ceramide transport
   ceramide-4 (C26) [Golgi] <=> ceramide-4 (C26) [endoplasmic reticulum]

11. IPC transport
   inositol-P-ceramide A (C24) [Golgi] <=> inositol-P-ceramide A (C24) [endoplasmic reticulum]

12. IPC transport
   inositol-P-ceramide B (C24) [Golgi] <=> inositol-P-ceramide B (C24) [endoplasmic reticulum]

13. IPC transport
   inositol-P-ceramide B' (C24) [Golgi] <=> inositol-P-ceramide B' (C24) [endoplasmic reticulum]

14. IPC transport
   inositol-P-ceramide C (C24) [Golgi] <=> inositol-P-ceramide C (C24) [endoplasmic reticulum]

15. IPC transport
   inositol-P-ceramide D (C24) [Golgi] <=> inositol-P-ceramide D (C24) [endoplasmic reticulum]

16. IPC transport
   inositol-P-ceramide A (C26) [Golgi] <=> inositol-P-ceramide A (C26) [endoplasmic reticulum]

17. IPC transport
   inositol-P-ceramide B (C26) [Golgi] <=> inositol-P-ceramide B (C26) [endoplasmic reticulum]

18. IPC transport
   inositol-P-ceramide B' (C26) [Golgi] <=> inositol-P-ceramide B' (C26) [endoplasmic reticulum]

19. IPC transport
   inositol-P-ceramide C (C26) [Golgi] <=> inositol-P-ceramide C (C26) [endoplasmic reticulum]

20. IPC transport
   inositol-P-ceramide D (C26) [Golgi] <=> inositol-P-ceramide D (C26) [endoplasmic reticulum]

21. M(IP)2C transport
   inositol phosphomannosylinositol phosphoceramide A (C24) [Golgi] <=> inositol phosphomannosylinositol phosphoceramide A (C24) [endoplasmic reticulum]

22. M(IP)2C transport
   inositol phosphomannosylinositol phosphoceramide B (C24) [Golgi] <=> inositol phosphomannosylinositol phosphoceramide B (C24) [endoplasmic reticulum]

23. M(IP)2C transport
   inositol phosphomannosylinositol phosphoceramide B' (C24) [Golgi] <=> inositol phosphomannosylinositol phosphoceramide B' (C24) [endoplasmic reticulum]

24. M(IP)2C transport
   inositol phosphomannosylinositol phosphoceramide C (C24) [Golgi] <=> inositol phosphomannosylinositol phosphoceramide C (C24) [endoplasmic reticulum]

25. M(IP)2C transport
   inositol phosphomannosylinositol phosphoceramide D (C24) [Golgi] <=> inositol phosphomannosylinositol phosphoceramide D (C24) [endoplasmic reticulum]

26. M(IP)2C transport
   inositol phosphomannosylinositol phosphoceramide A (C26) [Golgi] <=> inositol phosphomannosylinositol phosphoceramide A (C26) [endoplasmic reticulum]

27. M(IP)2C transport
   inositol phosphomannosylinositol phosphoceramide B (C26) [Golgi] <=> inositol phosphomannosylinositol phosphoceramide B (C26) [endoplasmic reticulum]

28. M(IP)2C transport
   inositol phosphomannosylinositol phosphoceramide B' (C26) [Golgi] <=> inositol phosphomannosylinositol phosphoceramide B' (C26) [endoplasmic reticulum]

29. M(IP)2C transport
   inositol phosphomannosylinositol phosphoceramide C (C26) [Golgi] <=> inositol phosphomannosylinositol phosphoceramide C (C26) [endoplasmic reticulum]

30. M(IP)2C transport
   inositol phosphomannosylinositol phosphoceramide D (C26) [Golgi] <=> inositol phosphomannosylinositol phosphoceramide D (C26) [endoplasmic reticulum]

31. MIPC transport
   mannosylinositol phosphorylceramide A (C24) [Golgi] <=> mannosylinositol phosphorylceramide A (C24) [endoplasmic reticulum]

32. MIPC transport
   mannosylinositol phosphorylceramide B (C24) [Golgi] <=> mannosylinositol phosphorylceramide B (C24) [endoplasmic reticulum]

33. MIPC transport
   mannosylinositol phosphorylceramide B' (C24) [Golgi] <=> mannosylinositol phosphorylceramide B' (C24) [endoplasmic reticulum]

34. MIPC transport
   mannosylinositol phosphorylceramide C (C24) [Golgi] <=> mannosylinositol phosphorylceramide C (C24) [endoplasmic reticulum]

35. MIPC transport
   mannosylinositol phosphorylceramide D (C24) [Golgi] <=> mannosylinositol phosphorylceramide D (C24) [endoplasmic reticulum]

36. MIPC transport
   mannosylinositol phosphorylceramide A (C26) [Golgi] <=> mannosylinositol phosphorylceramide A (C26) [endoplasmic reticulum]

37. MIPC transport
   mannosylinositol phosphorylceramide B (C26) [Golgi] <=> mannosylinositol phosphorylceramide B (C26) [endoplasmic reticulum]

38. MIPC transport
   mannosylinositol phosphorylceramide B' (C26) [Golgi] <=> mannosylinositol phosphorylceramide B' (C26) [endoplasmic reticulum]

39. MIPC transport
   mannosylinositol phosphorylceramide C (C26) [Golgi] <=> mannosylinositol phosphorylceramide C (C26) [endoplasmic reticulum]

40. MIPC transport
   mannosylinositol phosphorylceramide D (C26) [Golgi] <=> mannosylinositol phosphorylceramide D (C26) [endoplasmic reticulum]